210.8698 (emmamglass/PATHGENN): Porphyrin and chlorophyll metabolism
Organism: Helicobacter pylori
13 reactions and 14 genes.
The model file names no subsystems; reactions are grouped by the subsystem or pathway that their identifiers have in BiGG, VMH, KEGG or MetaCyc, so a group may be only a fragment of its pathway.
The model names genes by KEGG entries, such as kal:KALB_1452. These are probably homologs, not this organism's own genes.

- Co2+ + Sirohydrochlorin <-> Cobalt-precorrin 2 + 2 H+ in the cytosol. Anaerobic Cobalt Chelatase (EC 4.99.1.3), encoded by kal:KALB_1452.
- Dimethylbenzimidazole + Nicotinate ribonucleotide <-> Niacin + alpha-Ribazole 5'-phosphate + H+ in the cytosol. CobT (EC 2.4.2.21), encoded by bpsa:BBU_1201.
- Cobalt-precorrin 5B + S-Adenosyl-L-methionine <-> Cobalt-precorrin 6 + S-Adenosyl-homocysteine + H+ in the cytosol. S-Adenosyl-L-Methionine:Cobalt-Precorrin-5B (C1)-Methyltransferase (EC 2.1.1.195), encoded by fpra:CG447_11805 or pth:PTH_0951.
- L-Glutamate1-semialdehyde <-> 5-Aminolevulinate in the cytosol. (S)-4-Amino-5-oxopentanoate 4,5-aminomutase (EC 5.4.3.8), encoded by hpg:HPG27_285.
- 2 5-Aminolevulinate -> Porphobilinogen + 2 H2O + H+ in the cytosol. 5-Aminolevulinate hydro-lyase(adding 5-aminolevulinate and (EC 4.2.1.24), encoded by hpv:HPV225_0179.
- H2O + 4 Porphobilinogen -> 4 NH3 + Hydroxymethylbilane in the cytosol. (4-[2-carboxyethyl]-3-[carboxymethyl]pyrrol-2-yl)methyltransferase (hydrolysing) (EC 2.5.1.61, 4.3.1.8), encoded by heq:HPF32_0247.
- Hydroxymethylbilane <-> UroporphyrinogenIII + H2O in the cytosol. Hydroxymethylbilane hydro-lyase(cyclizing) (EC 4.2.1.75), encoded by hps:HPSH_06330.
- 4 H+ + UroporphyrinogenIII -> 4 CO2 + CoproporphyrinogenIII in the cytosol. Uroporphyrinogen Iii Decarboxylase (EC 4.1.1.37), encoded by hpl:HPB8_803.
- CoproporphyrinogenIII + 2 S-Adenosyl-L-methionine <-> ProtoporphyrinogenIX + 2 5'-Deoxyadenosine + 2 CO2 + 2 L-Methionine in the cytosol. Coproporphyrinogen-Iii:S-Adenosyl-L-Methionine Oxidoreductase(Decarboxylating) (EC 1.3.98.3, 1.3.99.22), encoded by hca:HPPC18_03220 or heb:U063_0121.
- Mg + Protoporphyrin + H2O + ATP <-> Mg-protoporphyrin IX + ADP + Phosphate + 3 H+ in the cytosol. Magnesium-protoporphyrin IX chelatase (EC 6.6.1.1), encoded by stq:Spith_1491.
- 4 Fe2+ + O2 + 4 H+ <-> 4 fe3 + 2 H2O in the cytosol. Ferroxidase, Iron Ii:Oxygen Oxidoreductase (EC 1.16.3.1), encoded by saci:Sinac_7157.
- Protoporphyrin + Fe2+ <-> Heme + 2 H+ in the cytosol. FCLT (EC 4.99.1.1), encoded by hpx:HMPREF0462_1092.
- UroporphyrinogenI + 4 H+ -> CoproporphyrinogenI + 4 CO2 in the cytosol. RXN-10642 (EC 4.1.1.37), encoded by hpl:HPB8_803.